Clostridium_beijerinckii_ATCC_35702_SA-1_SEED_model (marcelo-nd/bacarena_DF): Glycine, serine and threonine metabolism
Organism: Clostridium beijerinckii ATCC 35702
22 reactions and 41 genes.
The model file names no subsystems; reactions are grouped by the subsystem or pathway that their identifiers have in BiGG, VMH, KEGG or MetaCyc, so a group may be only a fragment of its pathway.

1. ATP:L-aspartate 4-phosphotransferase (rxn00337_c0), EC 2.7.2.4
   ATP + L-Aspartate <=> ADP + 4-Phospho-L-aspartate  (cytosol_0)
   Genes: (fig|864803.3.peg.1261 or fig|864803.3.peg.4420) or fig|864803.3.peg.4749

2. L-Aspartate-4-semialdehyde:NADP+ oxidoreductase (phosphorylating) (rxn01643_c0), EC 1.2.1.11
   NADPH + H+ + 4-Phospho-L-aspartate => NADP + Phosphate + L-Aspartate4-semialdehyde  (cytosol_0)
   Genes: (fig|864803.3.peg.1877 or fig|864803.3.peg.543) or (fig|864803.3.peg.1877 or fig|864803.3.peg.543)

3. L-Homoserine:NAD+ oxidoreductase (rxn01301_c0), EC 1.1.1.3
   NAD + L-Homoserine <=> NADH + H+ + L-Aspartate4-semialdehyde  (cytosol_0)
   Genes: fig|864803.3.peg.1618 or fig|864803.3.peg.1618

4. L-Homoserine:NADP+ oxidoreductase (rxn01302_c0), EC 1.1.1.3
   NADP + L-Homoserine <=> NADPH + H+ + L-Aspartate4-semialdehyde  (cytosol_0)
   Genes: fig|864803.3.peg.1618 or fig|864803.3.peg.1618

5. ATP:(R)-glycerate 3-phosphotransferase (rxn01102_c0), EC 2.7.1.31
   ATP + Glycerate <=> ADP + H+ + 3-Phosphoglycerate  (cytosol_0)
   Genes: fig|864803.3.peg.4706 or fig|864803.3.peg.1922

6. 3-Phospho-D-glycerate:NAD+ 2-oxidoreductase (rxn01101_c0), EC 1.1.1.95
   NAD + 3-Phosphoglycerate <=> NADH + H+ + 3-Phosphonooxypyruvate  (cytosol_0)
   Genes: fig|864803.3.peg.2290 or fig|864803.3.peg.2028 or fig|864803.3.peg.4828 or fig|864803.3.peg.3684 or fig|864803.3.peg.5178

7. 3-Phosphoserine:2-oxoglutarate aminotransferase (rxn02914_c0), EC 2.6.1.52
   2-Oxoglutarate + phosphoserine <=> L-Glutamate + 3-Phosphonooxypyruvate  (cytosol_0)
   Genes: fig|864803.3.peg.79

8. Sarcosine:oxygen oxidoreductase (demethylating) (rxn00433_c0), EC 1.5.3.1
   H2O + O2 + Sarcosine => H2O2 + Glycine + Formaldehyde  (cytosol_0)
   Genes: unknown gene and (fig|864803.3.peg.393 or fig|864803.3.peg.4737)

9. 5,10-Methylenetetrahydrofolate:glycine hydroxymethyltransferase (rxn00692_c0), EC 2.1.2.1
   H2O + Glycine + 5-10-Methylenetetrahydrofolate <=> L-Serine + Tetrahydrofolate  (cytosol_0)
   Genes: fig|864803.3.peg.1950

10. L-serine ammonia-lyase (rxn00165_c0), EC 4.2.1.13, 4.3.1.17, 4.3.1.19
   L-Serine => NH3 + Pyruvate  (cytosol_0)
   Genes: (fig|864803.3.peg.4726 or fig|864803.3.peg.2329) and (fig|864803.3.peg.2329 or fig|864803.3.peg.4727)

11. L serine hydro lyase adding hydrogen sulfide L cysteine forming (rxn05909_c0), EC 4.2.1.22
   L-Serine + H+ + H2S <=> H2O + L-Cysteine  (cytosol_0)
   Genes: fig|864803.3.peg.658

12. L serine hydro lyase adding 1 C indol 3 ylglycerol 3 phosphate L tryptophan and glyceraldehyde 3 phosphate forming (rxn01964_c0), EC 4.2.1.20
   L-Serine + Indoleglycerol phosphate => H2O + L-Tryptophan + Glyceraldehyde3-phosphate  (cytosol_0)
   Genes: (fig|864803.3.peg.1833 and fig|864803.3.peg.1832) or fig|864803.3.peg.1340

13. S aminomethyldihydrolipoylprotein 6S tetrahydrofolate aminomethyltransferase ammonia forming (rxn06600_c0), EC 2.1.2.10
   Tetrahydrofolate + S-Aminomethyldihydrolipoylprotein => NH3 + 5-10-Methylenetetrahydrofolate + Dihydrolipolprotein  (cytosol_0)
   Genes: fig|864803.3.peg.1101

14. L-Arginine:glycine amidinotransferase (rxn00404_c0), EC 2.1.4.1
   Glycine + L-Arginine <=> Ornithine + Glycocyamine  (cytosol_0)
   Genes: fig|864803.3.peg.2502 or fig|864803.3.peg.333 or fig|864803.3.peg.4681 or fig|864803.3.peg.2879 or fig|864803.3.peg.354 or fig|864803.3.peg.4880

15. L threonine acetaldehyde lyase glycine forming (rxn00541_c0), EC 4.1.2.5
   L-Threonine <=> Glycine + Acetaldehyde  (cytosol_0)
   Genes: fig|864803.3.peg.4364

16. ATP:L-homoserine O-phosphotransferase (rxn01300_c0), EC 2.7.1.39
   ATP + L-Homoserine <=> ADP + H+ + O-Phospho-L-homoserine  (cytosol_0)
   Genes: fig|864803.3.peg.1347

17. O phospho L homoserine phosphate lyase adding waterL threonine forming (rxn01069_c0), EC 4.2.3.1, 4.2.99.2
   H2O + O-Phospho-L-homoserine => Phosphate + L-Threonine  (cytosol_0)
   Genes: fig|864803.3.peg.1346

18. L threonine ammonia lyase 2 oxobutanoate forming (rxn00737_c0), EC 4.3.1.19
   L-Threonine => NH3 + 2-Oxobutyrate  (cytosol_0)
   Genes: fig|864803.3.peg.1629

19. O phospho L serine phosphohydrolase (rxn00420_c0), EC 3.1.3.3
   H2O + phosphoserine => Phosphate + L-Serine  (cytosol_0)
   Genes: fig|864803.3.peg.4531 or fig|864803.3.peg.1063

20. rxn12191 (rxn12191_c0), EC 1.1.1.-, 1.1.1.1
   NADP + Choline <=> NADPH + H+ + Betaine aldehyde  (cytosol_0)
   Genes: fig|864803.3.peg.321 or fig|864803.3.peg.2019 or fig|864803.3.peg.4060

21. choline dehydrogenase (rxn10770_c0), EC 1.1.1.1
   NAD + Choline <=> NADH + H+ + Betaine aldehyde  (cytosol_0)
   Genes: fig|864803.3.peg.2019 or fig|864803.3.peg.4060 or fig|864803.3.peg.321

22. L cystathionine cysteine lyase deaminating 2 oxobutanoate forming (rxn00742_c0), EC 4.4.1.1
   H2O + Cystathionine => NH3 + L-Cysteine + 2-Oxobutyrate  (cytosol_0)
   Genes: fig|864803.3.peg.657

Genes: fig|864803.3.peg.4726, fig|864803.3.peg.2329, fig|864803.3.peg.4727, fig|864803.3.peg.1261, fig|864803.3.peg.4420, fig|864803.3.peg.4749, fig|864803.3.peg.4706, fig|864803.3.peg.1922, fig|864803.3.peg.1950, fig|864803.3.peg.393, fig|864803.3.peg.4737, fig|864803.3.peg.1618, fig|864803.3.peg.1877, fig|864803.3.peg.543, fig|864803.3.peg.1629, fig|864803.3.peg.1347, fig|864803.3.peg.2502, fig|864803.3.peg.333, fig|864803.3.peg.4681, fig|864803.3.peg.2879, fig|864803.3.peg.354, fig|864803.3.peg.4880, fig|864803.3.peg.4531, fig|864803.3.peg.1063, fig|864803.3.peg.321, fig|864803.3.peg.2019, fig|864803.3.peg.4060, fig|864803.3.peg.1346, fig|864803.3.peg.658, fig|864803.3.peg.2290, fig|864803.3.peg.2028, fig|864803.3.peg.4828, fig|864803.3.peg.3684, fig|864803.3.peg.5178, fig|864803.3.peg.1101, fig|864803.3.peg.657, fig|864803.3.peg.4364, fig|864803.3.peg.1833, fig|864803.3.peg.1832, fig|864803.3.peg.1340, fig|864803.3.peg.79